Model Exported from COBRA Toolbox (hongzhonglu/yeast_GEM_multi_omics_analysis): Transport [erm, er]
Organism: Saccharomyces cerevisiae S288C
5 reactions and 1 gene.

reaction | equation | compartment | EC | gene rule | PMID
r_3937: lignoceric acid transport, ER membrane-ER | lignoceric acid (s_2869) ⇌ lignoceric acid (s_1085) | cytoplasm | - | - | -
r_3938: cerotic acid transport, ER membrane-ER | cerotic acid (s_2870) ⇌ cerotic acid (s_0507) | cytoplasm | - | - | -
r_3939: ergosterol transport, ER-ER membrane | ergosterol (s_0667) ⇌ ergosterol (s_3441) | cytoplasm | - | - | -
r_3940: phosphate transport, ER-ER membrane | phosphate (s_1323) → phosphate (s_2966) | cytoplasm | - | - | -
r_4174: Probable ATP-dependent permease | cholesterol (s_3787) ⇌ cholesterol (s_3788) | cytoplasm | - | ADP1 | -